Fatty acid biosynthesis in an organism or community that the file does not name
Subsystem of Aliivibrio_sp_A37_bc81_testmultiplegenomes (TheMEMOLab/SalmonMicrobialGenomeAtlas_SMGA), a genome-scale metabolic model of an organism or community that the file does not name. It holds 35 reactions and 21 genes.
The model file names no subsystems; reactions are grouped by the subsystem or pathway that their identifiers have in BiGG, VMH, KEGG or MetaCyc, so a group may be only a fragment of its pathway.

1. Acetyl CoA carbon dioxide ligase ADP forming (R_rxn00533), EC 6.4.1.2
   ATP + Bicarbonate + Acetyl-CoA -> H+ + ADP + Phosphate + Malonyl CoA  (cytosol)
   Genes: Aliivibrio_sp._A37_bc81__testmultiplegenomes.RAST.CDS.1455 or Aliivibrio_sp._A37_bc81__testmultiplegenomes.RAST.CDS.1184

2. Malonyl CoA acyl carrier protein S malonyltransferase (R_rxn05465), EC 2.3.1.39, 2.3.1.85, 2.3.1.86
   H+ + Malonyl CoA + ACP <-> CoA + Malonyl-[acyl-carrier protein]  (cytosol)
   Genes: (Aliivibrio_sp._A37_bc81__testmultiplegenomes.RAST.CDS.230 or Aliivibrio_sp._A37_bc81__testmultiplegenomes.RAST.CDS.1237 or Aliivibrio_sp._A37_bc81__testmultiplegenomes.RAST.CDS.231) or Aliivibrio_sp._A37_bc81__testmultiplegenomes.RAST.CDS.1239

3. Octanoyl acyl carrier protein malonyl acyl carrier protein C acyltransferase decarboxylating (R_rxn05343), EC 2.3.1.179, 2.3.1.180, 2.3.1.41
   Octanoyl-ACP (n-C8:0ACP) + Malonyl-[acyl-carrier protein] -> CO2 + 3 Oxodecanoyl acyl carrier protein + ACP  (cytosol)
   Genes: Aliivibrio_sp._A37_bc81__testmultiplegenomes.RAST.CDS.1190 or Aliivibrio_sp._A37_bc81__testmultiplegenomes.RAST.CDS.1236 or Aliivibrio_sp._A37_bc81__testmultiplegenomes.RAST.CDS.242 or Aliivibrio_sp._A37_bc81__testmultiplegenomes.RAST.CDS.228

4. 3R 3 Hydroxydecanoyl acyl carrier protein NADP plus oxidoreductase (R_rxn05338), EC 1.1.1.100, 2.3.1.85, 2.3.1.86
   NADP+ + 3R 3 Hydroxydecanoyl acyl carrier protein <-> H+ + NADPH + 3 Oxodecanoyl acyl carrier protein  (cytosol)
   Genes: Aliivibrio_sp._A37_bc81__testmultiplegenomes.RAST.CDS.244 or Aliivibrio_sp._A37_bc81__testmultiplegenomes.RAST.CDS.1238

5. acetyl CoA acyl carrier protein S acetyltransferase (R_rxn05349), EC 2.3.1.179, 2.3.1.180, 2.3.1.38
   Acetyl-CoA + ACP <-> CoA + Acetyl-ACP  (cytosol)
   Genes: Aliivibrio_sp._A37_bc81__testmultiplegenomes.RAST.CDS.230 or Aliivibrio_sp._A37_bc81__testmultiplegenomes.RAST.CDS.231 or Aliivibrio_sp._A37_bc81__testmultiplegenomes.RAST.CDS.1237

6. Acyl acyl carrier protein malonyl acyl carrier protein C acyltransferase decarboxylating (R_rxn05347), EC 2.3.1.179, 2.3.1.180, 2.3.1.41
   Malonyl-[acyl-carrier protein] + Acetyl-ACP -> CO2 + Acetoacetyl-ACP + ACP  (cytosol)
   Genes: Aliivibrio_sp._A37_bc81__testmultiplegenomes.RAST.CDS.1190 or Aliivibrio_sp._A37_bc81__testmultiplegenomes.RAST.CDS.245 or Aliivibrio_sp._A37_bc81__testmultiplegenomes.RAST.CDS.1236 or Aliivibrio_sp._A37_bc81__testmultiplegenomes.RAST.CDS.242 or Aliivibrio_sp._A37_bc81__testmultiplegenomes.RAST.CDS.228

7. Acyl carrier protein acetyltransferase (R_rxn05458)
   H+ + CoA + Palmitoyl-ACP (n-C16:0ACP) <-> Palmitoyl-CoA (n-C16:0CoA) + ACP  (cytosol)
   Genes: Aliivibrio_sp._A37_bc81__testmultiplegenomes.RAST.CDS.1239

8. 3R 3 Hydroxybutanoyl acyl carrier protein NADP plus oxidoreductase (R_rxn05339), EC 1.1.1.100, 2.3.1.85, 2.3.1.86
   NADP+ + 3R 3 Hydroxybutanoyl acyl carrier protein <-> NADPH + Acetoacetyl-ACP  (cytosol)
   Genes: Aliivibrio_sp._A37_bc81__testmultiplegenomes.RAST.CDS.244 or Aliivibrio_sp._A37_bc81__testmultiplegenomes.RAST.CDS.1238

9. Tetradecanoyl acyl carrier protein malonyl acyl carrier protein C acyltransferase decarboxylating (R_rxn05344), EC 2.3.1.179, 2.3.1.180, 2.3.1.41
   Myristoyl-ACP (n-C14:0ACP) + Malonyl-[acyl-carrier protein] -> CO2 + 3 Oxohexadecanoyl acp + ACP  (cytosol)
   Genes: Aliivibrio_sp._A37_bc81__testmultiplegenomes.RAST.CDS.1190 or Aliivibrio_sp._A37_bc81__testmultiplegenomes.RAST.CDS.245 or Aliivibrio_sp._A37_bc81__testmultiplegenomes.RAST.CDS.1236 or Aliivibrio_sp._A37_bc81__testmultiplegenomes.RAST.CDS.242 or Aliivibrio_sp._A37_bc81__testmultiplegenomes.RAST.CDS.228

10. 3R 3 Hydroxypalmitoyl acyl carrier protein NADP plus oxidoreductase (R_rxn05336), EC 1.1.1.100, 2.3.1.85, 2.3.1.86
   NADP+ + 3R 3 Hydroxypalmitoyl acyl carrier protein <-> NADPH + 3 Oxohexadecanoyl acp  (cytosol)
   Genes: Aliivibrio_sp._A37_bc81__testmultiplegenomes.RAST.CDS.244 or Aliivibrio_sp._A37_bc81__testmultiplegenomes.RAST.CDS.1238

11. dodecanoyl acyl carrier protein malonyl acyl carrier protein C acyltransferase decarboxylating (R_rxn05345), EC 2.3.1.179, 2.3.1.180, 2.3.1.41
   Dodecanoyl-ACP (n-C12:0ACP) + Malonyl-[acyl-carrier protein] -> CO2 + 3 Oxotetradecanoyl acyl carrier protein + ACP  (cytosol)
   Genes: Aliivibrio_sp._A37_bc81__testmultiplegenomes.RAST.CDS.1190 or Aliivibrio_sp._A37_bc81__testmultiplegenomes.RAST.CDS.1236 or Aliivibrio_sp._A37_bc81__testmultiplegenomes.RAST.CDS.242 or Aliivibrio_sp._A37_bc81__testmultiplegenomes.RAST.CDS.228

12. 3R 3 Hydroxytetradecanoyl acyl carrier protein NADP plus oxidoreductase (R_rxn05342), EC 1.1.1.100, 2.3.1.85, 2.3.1.86
   NADP+ + (R)-3-Hydroxytetradecanoyl-[acyl-carrier protein] <-> NADPH + 3 Oxotetradecanoyl acyl carrier protein  (cytosol)
   Genes: Aliivibrio_sp._A37_bc81__testmultiplegenomes.RAST.CDS.1238

13. butyryl acyl carrier protein malonyl acyl carrier protein C acyltransferase decarboxylating (R_rxn05346), EC 2.3.1.179, 2.3.1.180, 2.3.1.41
   Butyryl-ACP (n-C4:0ACP) + Malonyl-[acyl-carrier protein] -> CO2 + 3 Oxohexanoyl acyl carrier protein + ACP  (cytosol)
   Genes: Aliivibrio_sp._A37_bc81__testmultiplegenomes.RAST.CDS.1190 or Aliivibrio_sp._A37_bc81__testmultiplegenomes.RAST.CDS.245 or Aliivibrio_sp._A37_bc81__testmultiplegenomes.RAST.CDS.1236 or Aliivibrio_sp._A37_bc81__testmultiplegenomes.RAST.CDS.242 or Aliivibrio_sp._A37_bc81__testmultiplegenomes.RAST.CDS.228

14. 3R 3 Hydroxyhexanoyl acyl carrier protein NADP plus oxidoreductase (R_rxn05337), EC 1.1.1.100, 2.3.1.85, 2.3.1.86
   NADP+ + 3 Hydroxyhexanoyl acp <-> NADPH + 3 Oxohexanoyl acyl carrier protein  (cytosol)
   Genes: Aliivibrio_sp._A37_bc81__testmultiplegenomes.RAST.CDS.244 or Aliivibrio_sp._A37_bc81__testmultiplegenomes.RAST.CDS.1238

15. Decanoyl acyl carrier protein malonyl acyl carrier protein C acyltransferase decarboxylating (R_rxn05348), EC 2.3.1.179, 2.3.1.180, 2.3.1.41
   Decanoyl-ACP (n-C10:0ACP) + Malonyl-[acyl-carrier protein] -> CO2 + 3 Oxododecanoyl acyl carrier protein + ACP  (cytosol)
   Genes: Aliivibrio_sp._A37_bc81__testmultiplegenomes.RAST.CDS.1190 or Aliivibrio_sp._A37_bc81__testmultiplegenomes.RAST.CDS.1236 or Aliivibrio_sp._A37_bc81__testmultiplegenomes.RAST.CDS.242 or Aliivibrio_sp._A37_bc81__testmultiplegenomes.RAST.CDS.228

16. 3R 3 Hydroxydodecanoyl acyl carrier protein NADP plus oxidoreductase (R_rxn05340), EC 1.1.1.100, 2.3.1.85, 2.3.1.86
   NADP+ + 3 Hydroxydodecanoyl acyl carrier protein <-> NADPH + 3 Oxododecanoyl acyl carrier protein  (cytosol)
   Genes: Aliivibrio_sp._A37_bc81__testmultiplegenomes.RAST.CDS.1238

17. hexanoyl acyl carrier protein malonyl acyl carrier protein C acyltransferase decarboxylating (R_rxn05350), EC 2.3.1.179, 2.3.1.180, 2.3.1.41
   H+ + Hexanoyl-ACP (n-C6:0ACP) + Malonyl-[acyl-carrier protein] -> CO2 + 3 Oxooctanoyl acyl carrier protein + ACP  (cytosol)
   Genes: Aliivibrio_sp._A37_bc81__testmultiplegenomes.RAST.CDS.1190 or Aliivibrio_sp._A37_bc81__testmultiplegenomes.RAST.CDS.245 or Aliivibrio_sp._A37_bc81__testmultiplegenomes.RAST.CDS.1236 or Aliivibrio_sp._A37_bc81__testmultiplegenomes.RAST.CDS.242 or Aliivibrio_sp._A37_bc81__testmultiplegenomes.RAST.CDS.228

18. 3R 3 Hydroxyoctanoyl acyl carrier protein NADP plus oxidoreductase (R_rxn05341), EC 1.1.1.100, 2.3.1.85, 2.3.1.86
   NADP+ + 3 Hydroxyoctanoyl acyl carrier protein <-> H+ + NADPH + 3 Oxooctanoyl acyl carrier protein  (cytosol)
   Genes: Aliivibrio_sp._A37_bc81__testmultiplegenomes.RAST.CDS.244 or Aliivibrio_sp._A37_bc81__testmultiplegenomes.RAST.CDS.1238

19. FabH (R_rxn08766), EC 2.3.1.180
   Acetyl-CoA + Malonyl-[acyl-carrier protein] -> CO2 + CoA + Acetoacetyl-ACP  (cytosol)
   Genes: Aliivibrio_sp._A37_bc81__testmultiplegenomes.RAST.CDS.1240

20. Palmitate CoA ligase AMP forming (R_rxn00947), EC 6.2.1.3
   ATP + CoA + Hexadecanoate (n-C16:0) -> H+ + Diphosphate + AMP + Palmitoyl-CoA (n-C16:0CoA)  (cytosol)
   Genes: Aliivibrio_sp._A37_bc81__testmultiplegenomes.RAST.CDS.1198 or Aliivibrio_sp._A37_bc81__testmultiplegenomes.RAST.CDS.1736 or Aliivibrio_sp._A37_bc81__testmultiplegenomes.RAST.CDS.1745 or Aliivibrio_sp._A37_bc81__testmultiplegenomes.RAST.CDS.2601

21. 3R 3 Hydroxybutanoyl acyl carrier protein hydro lyase (R_rxn05329), EC 4.2.1.58
   3R 3 Hydroxybutanoyl acyl carrier protein <-> H2O + But-2-enoyl-[acyl-carrier protein]  (cytosol)
   Genes: Aliivibrio_sp._A37_bc81__testmultiplegenomes.RAST.CDS.1460 or Aliivibrio_sp._A37_bc81__testmultiplegenomes.RAST.CDS.704

22. Butyryl acyl carrier protein malonyl CoA C acyltransferasedecarboxylating oxoacyl and enoyl reducing (R_rxn05322), EC 1.3.1.9, 2.3.1.86
   2 H+ + NADH + But-2-enoyl-[acyl-carrier protein] -> NAD+ + Butyryl-ACP (n-C4:0ACP)  (cytosol)
   Genes: Aliivibrio_sp._A37_bc81__testmultiplegenomes.RAST.CDS.287

23. 3R 3 Hydroxybutanoyl acyl carrier protein hydro lyase (R_rxn05330), EC 2.3.1.85, 2.3.1.86, 4.2.1.58
   3 Hydroxyhexanoyl acp <-> H2O + Trans Hex 2 enoyl acp  (cytosol)
   Genes: Aliivibrio_sp._A37_bc81__testmultiplegenomes.RAST.CDS.1460 or Aliivibrio_sp._A37_bc81__testmultiplegenomes.RAST.CDS.704

24. Hexanoyl acyl carrier protein malonyl CoA C acyltransferasedecarboxylating oxoacyl and enoyl reducing (R_rxn05326), EC 1.3.1.9, 2.3.1.86
   H+ + NADH + Trans Hex 2 enoyl acp -> NAD+ + Hexanoyl-ACP (n-C6:0ACP)  (cytosol)
   Genes: Aliivibrio_sp._A37_bc81__testmultiplegenomes.RAST.CDS.287

25. 3R 3 Hydroxybutanoyl acyl carrier protein hydro lyase (R_rxn05331), EC 2.3.1.85, 2.3.1.86, 4.2.1.58
   3 Hydroxydodecanoyl acyl carrier protein <-> H2O + Trans Dodec 2 enoyl acyl carrier protein  (cytosol)
   Genes: Aliivibrio_sp._A37_bc81__testmultiplegenomes.RAST.CDS.1460 or Aliivibrio_sp._A37_bc81__testmultiplegenomes.RAST.CDS.704

26. Dodecanoyl acyl carrier protein malonyl CoA C acyltransferasedecarboxylating oxoacyl and enoyl reducing (R_rxn05324), EC 1.3.1.9, 2.3.1.86
   2 H+ + NADH + Trans Dodec 2 enoyl acyl carrier protein -> NAD+ + Dodecanoyl-ACP (n-C12:0ACP)  (cytosol)
   Genes: Aliivibrio_sp._A37_bc81__testmultiplegenomes.RAST.CDS.287

27. 3R 3 Hydroxypalmitoyl acyl carrier protein hydro lyase (R_rxn05332), EC 2.3.1.85, 2.3.1.86, 4.2.1.61
   3R 3 Hydroxypalmitoyl acyl carrier protein <-> H2O + Trans-Hexadec-2-enoyl-[acyl-carrier protein]  (cytosol)
   Genes: Aliivibrio_sp._A37_bc81__testmultiplegenomes.RAST.CDS.1460 or Aliivibrio_sp._A37_bc81__testmultiplegenomes.RAST.CDS.704

28. Hexadecanoyl acyl carrier protein malonyl CoA C acyltransferasedecarboxylating oxoacyl and enoyl reducing (R_rxn05328), EC 1.3.1.9, 2.3.1.86
   H+ + NADH + Trans-Hexadec-2-enoyl-[acyl-carrier protein] -> NAD+ + Palmitoyl-ACP (n-C16:0ACP)  (cytosol)
   Genes: Aliivibrio_sp._A37_bc81__testmultiplegenomes.RAST.CDS.287

29. 3R 3 Hydroxybutanoyl acyl carrier protein hydro lyase (R_rxn05333), EC 2.3.1.85, 2.3.1.86, 4.2.1.58
   3R 3 Hydroxydecanoyl acyl carrier protein <-> H2O + H+ + Trans Dec 2 enoyl acyl carrier protein  (cytosol)
   Genes: Aliivibrio_sp._A37_bc81__testmultiplegenomes.RAST.CDS.704

30. Decanoyl acyl carrier protein malonyl CoA C acyltransferasedecarboxylating oxoacyl and enoyl reducing (R_rxn05327), EC 1.3.1.9, 2.3.1.86
   2 H+ + NADH + Trans Dec 2 enoyl acyl carrier protein -> NAD+ + Decanoyl-ACP (n-C10:0ACP)  (cytosol)
   Genes: Aliivibrio_sp._A37_bc81__testmultiplegenomes.RAST.CDS.287

31. decenoyl acyl carrier protein delta2 trans delta3 cis isomerase (R_rxn07455), EC 5.3.3.14
   Trans Dec 2 enoyl acyl carrier protein <-> cis-3-Decenoyl-[acyl-carrier protein]  (cytosol)
   Genes: Aliivibrio_sp._A37_bc81__testmultiplegenomes.RAST.CDS.704 or Aliivibrio_sp._A37_bc81__testmultiplegenomes.RAST.CDS.704

32. 3R 3 Hydroxybutanoyl acyl carrier protein hydro lyase (R_rxn05334), EC 2.3.1.85, 2.3.1.86, 4.2.1.58
   3 Hydroxyoctanoyl acyl carrier protein <-> H2O + Trans Oct 2 enoyl acp  (cytosol)
   Genes: Aliivibrio_sp._A37_bc81__testmultiplegenomes.RAST.CDS.1460 or Aliivibrio_sp._A37_bc81__testmultiplegenomes.RAST.CDS.704

33. Octanoyl acyl carrier protein malonyl CoA C acyltransferasedecarboxylating oxoacyl and enoyl reducing (R_rxn05325), EC 1.3.1.9, 2.3.1.86
   H+ + NADH + Trans Oct 2 enoyl acp -> NAD+ + Octanoyl-ACP (n-C8:0ACP)  (cytosol)
   Genes: Aliivibrio_sp._A37_bc81__testmultiplegenomes.RAST.CDS.287

34. 3R 3 Hydroxypalmitoyl acyl carrier protein hydro lyase (R_rxn05335), EC 2.3.1.85, 2.3.1.86, 4.2.1.59
   (R)-3-Hydroxytetradecanoyl-[acyl-carrier protein] <-> H2O + Trans-Tetradec-2-enoyl-[acyl-carrier protein]  (cytosol)
   Genes: Aliivibrio_sp._A37_bc81__testmultiplegenomes.RAST.CDS.704

35. Tetradecanoyl acyl carrier protein malonyl CoA C acyltransferasedecarboxylating oxoacyl and enoyl reducing (R_rxn05323), EC 1.3.1.9, 2.3.1.86
   2 H+ + NADH + Trans-Tetradec-2-enoyl-[acyl-carrier protein] -> NAD+ + Myristoyl-ACP (n-C14:0ACP)  (cytosol)
   Genes: Aliivibrio_sp._A37_bc81__testmultiplegenomes.RAST.CDS.287